One subsystem of E. coli iJR904 (bioasp/meneco-pp), a genome-scale metabolic model of an organism or community that the file does not name: 11 reactions.
The model file names no subsystems; reactions are grouped by the subsystem or pathway that their identifiers have in BiGG, VMH, KEGG or MetaCyc, so a group may be only a fragment of its pathway.

reaction | equation | compartment | EC | gene rule | PMID
Aminopropanol dehydrogenase reversible | Aminoacetone + H+ + Nicotinamide adenine dinucleotide - reduced <=> 1-Aminopropan-2-ol + Nicotinamide adenine dinucleotide | cytosol | 1.1.1.75, 2.3.1.37 | - | -
L-allo-threonine dehydrogenase | athr-L + Nicotinamide adenine dinucleotide phosphate <=> L-2-Amino-3-oxobutanoate + H+ + Nicotinamide adenine dinucleotide phosphate - reduced | cytosol | 1.1.1.381 | - | -
Diaminopimelate decarboxylase | Meso-2,6-Diaminoheptanedioate + H+ => CO2 + lys-L | cytosol | 4.1.1.20 | - | -
Lysine decarboxylase | H+ + lys-L => CO2 + 1,5-Diaminopentane | cytosol | 4.1.1.18 | - | -
Homoserine dehydrogenase (NADPH) | hom-L + Nicotinamide adenine dinucleotide phosphate <=> H+ + Nicotinamide adenine dinucleotide phosphate - reduced + L-Aspartate 4-semialdehyde | cytosol | 1.1.1.3 | - | -
Aspartate-semialdehyde dehydrogenase | L-Aspartate 4-semialdehyde + Nicotinamide adenine dinucleotide phosphate + Phosphate <=> H+ + Nicotinamide adenine dinucleotide phosphate - reduced + 4-Phospho-L-aspartate | cytosol | 1.2.1.11 | - | -
Dihydrodipicolinate synthase | L-Aspartate 4-semialdehyde + Pyruvate => 2,3-Dihydrodipicolinate + H+ + 2 H2O | cytosol | - | - | -
Dihydrodipicolinate reductase (NADPH) | 2,3-Dihydrodipicolinate + H+ + Nicotinamide adenine dinucleotide phosphate - reduced => Nicotinamide adenine dinucleotide phosphate + 2,3,4,5-Tetrahydrodipicolinate | cytosol | 1.3.1.26 | - | -
Tetrahydrodipicolinate succinylase | H2O + Succinyl-CoA + 2,3,4,5-Tetrahydrodipicolinate => N-Succinyl-2-L-amino-6-oxoheptanedioate + Coenzyme A | cytosol | 2.3.1.117 | - | -
Homoserine kinase | ATP C10H12N5O13P3 + hom-L => ADP C10H12N5O10P2 + H+ + O-Phospho-L-homoserine | cytosol | 2.7.1.39 | - | -
Succinyl-diaminopimelate desuccinylase | H2O + N-Succinyl-LL-2,6-diaminoheptanedioate => Succinate + 26dap-LL | cytosol | 3.5.1.18 | - | -

Subsystem: Threonine and Lysine Metabolism